One subsystem of M13_S155.asm1 (Gibbons-Lab/2023_cdiff_venturelli), a genome-scale metabolic model of an organism or community that the file does not name: 12 reactions and 8 genes.
The model file names no subsystems; reactions are grouped by the subsystem or pathway that their identifiers have in BiGG, VMH, KEGG or MetaCyc, so a group may be only a fragment of its pathway.

reaction | equation | compartment | EC | gene rule | PMID
DGTP:pyruvate 2-O-phosphotransferase, cytosol | DGDP + H+ + Phosphoenolpyruvate → DGTP + Pyruvate | cytosol | 2.7.1.40 | M13_S155_k141_53_185 | -
ANTDR | ATP + Reduced FMN → DATP + FMN C17H19N4O9P + H2O | cytosol | - | M13_S155_k141_136_2 | -
AP3S | ADP + ATP + 4 H+ → P1,P3-Bis(5-adenosyl) triphosphate + Diphosphate | cytosol | - | M13_S155_k141_65_39 | -
TPHAP | H2O + P1,P3-Bis(5-adenosyl) triphosphate → ADP + AMP + 5 H+ | cytosol | - | - | -
Deoxyguanosine kinase | ATP + Deoxyguanosine → ADP + DGMP + H+ | cytosol | 2.7.1.113, 2.7.1.145, 2.7.1.74 | M13_S155_k141_84_37 | -
GDPDPKE | ATP + GTP + 6 H+ → AMP + PppGpp | cytosol | - | M13_S155_k141_100_31 or M13_S155_k141_85_27 | -
GDTPR | H2O + PppGpp → 8 H+ + Phosphate + Guanosine 3',5'-bis(diphosphate) | cytosol | - | M13_S155_k141_100_31 or M13_S155_k141_71_78 | -
PPGPPDPE | H2O + PppGpp → GTP + 7 H+ + Diphosphate | cytosol | - | M13_S155_k141_85_27 | -
Ribosylpyrimidine nucleosidase | Guanosine + H2O → Guanine + D-Ribose | cytosol | 3.2.2.1, 3.2.2.8 | M13_S155_k141_7_147 | -
R1PI | 2-Deoxy-D-ribose 1-phosphate + 2 H+ ⇌ 2-deoxy-alpha-D-ribose 1-phosphate | cytosol | - | - | -
RNTR2_2 | Reduced FMN + GTP → DGTP + FMN C17H19N4O9P + H2O | cytosol | - | M13_S155_k141_136_2 | -
DATP:pyruvate O2-phosphotransferase Purine metabolism EC:2.7.1.40 | DADP + H+ + Phosphoenolpyruvate → DATP + Pyruvate | cytosol | 2.7.1.40 | M13_S155_k141_53_185 | -

Genes: M13_S155_k141_53_185, M13_S155_k141_136_2, M13_S155_k141_65_39, M13_S155_k141_84_37, M13_S155_k141_100_31, M13_S155_k141_85_27, M13_S155_k141_71_78, M13_S155_k141_7_147

Subsystem: Purine metabolism